One subsystem of Model Exported from COBRA Toolbox (hongzhonglu/yeast_GEM_multi_omics_analysis), a genome-scale metabolic model of Saccharomyces cerevisiae S288C: 5 reactions and 3 genes.

1. 3-hexaprenyl-4,5-dihydroxybenzoate hydroxylase
   3-hexaprenyl-4-hydroxybenzoic acid + 0.5 oxygen -> 3-hexaprenyl-4,5-dihydroxybenzoic acid  (cytoplasm)
   Genes: YAH1 or ARH1

2. 4-hydroxybenzoate formation
   4-hydroxybenzoyl-CoA + H2O -> 4-hydroxybenzoate + CoA + H+  (cytoplasm)

3. geranylgeranyltranstransferase
   geranylgeranyl diphosphate + isopentenyl diphosphate -> diphosphate + pentaprenyl diphosphate  (cytoplasm)

4. chorismate pyruvate lyase
   chorismate -> 4-hydroxybenzoate + pyruvate  (cytoplasm)

5. NADPH2:quinone oxidoreductase
   H+ + NADPH + 2 quinone <-> NADP(+) + 2 1,4-benzosemiquinone  (cytoplasm)
   Genes: ZTA1
   Note: added after new annotation (PR #142)

Genes: YAH1, ARH1, ZTA1

Subsystem: Ubiquinone and other terpenoid-quinone biosynthesis